Amino sugar and nucleotide sugar metabolism in an organism or community that the file does not name
Subsystem of iNS937 (AdrianoSilva19/Lipid_GEM), a genome-scale metabolic model of an organism or community that the file does not name. It holds 9 reactions and 8 genes.

- UDP-D-xylose <=> UDP-L-arabinose in the cytoplasm. UDP-L-arabinose 4-epimerase (EC 5.1.3.5), encoded by NSV4U003461.m.20000.
- H2O + UDP-L-arabinose => L-Arabinose + H+ + UDP in the cytoplasm. UDP-L-arabinose degradation, no gene assigned.
- H2O + 2 NAD+ + UDP-galactose => 3 H+ + 2 NADH + UDP-D-galacturonate in the cytoplasm. UDP-D-galactose:NAD+ 6-oxidoreductase (EC 1.1.1.-), encoded by NSV4U001032.m.15870.
- beta-L-Arabinose 1-phosphate + H+ + UDP => Phosphate + UDP-L-arabinose in the cytoplasm. UTP:UTP-monosaccharide-1-phosphate uridylyltransferase (EC 2.7.7.37), encoded by evm.model.NODE_1293_length_138555_cov_23.791967.5.
- Acetyl-CoA + D-Glucosamine 6-phosphate => N-Acetyl-D-glucosamine 6-phosphate + CoA + H+ in the cytoplasm. acetyl-CoA:D-glucosamine-6-phosphate N-acetyltransferase, no gene assigned.
- N-Acetyl-D-glucosamine 6-phosphate <=> N-Acetyl-D-glucosamine 1-phosphate in the cytoplasm. N-Acetyl-D-glucosamine 1-phosphate 1,6-phosphomutase (EC 5.4.2.3), encoded by NSV4U003951.m.20786.
- N-Acetyl-D-glucosamine 1-phosphate + H+ + UTP <=> Diphosphate + UDP-N-acetyl-D-glucosamine in the cytoplasm. UTP:N-acetyl-alpha-D-glucosamine-1-phosphate uridylyltransferase (EC 2.7.7.23), encoded by evm.model.NODE_3280_length_6735_cov_35.639942.1 or evm.model.NODE_3280_length_6735_cov_35.639942.2.
- D-Glucosamine 6-phosphate + H2O => beta-D-Fructose 6-phosphate + Ammonium in the cytoplasm. D-glucosamine-6-phosphate aminohydrolase (ketol isomerizing) (EC 3.5.99.6), encoded by NSV4U011949.m.30754. Closed in the default model.
- beta-D-Fructose 6-phosphate + L-Glutamine => D-Glucosamine 6-phosphate + L-Glutamate in the cytoplasm. L-glutamine:D-fructose-6-phosphate isomerase (deaminating) (EC 2.6.1.16), encoded by evm.model.NODE_8032_length_56989_cov_34.383003.11.